Nucleotide interconversion in Streptococcus pneumoniae GA08825
Subsystem of AGORA2 Streptococcus pneumoniae GA08825, a genome-scale metabolic model of Streptococcus pneumoniae GA08825, version 2.01. It holds 53 reactions and 24 genes.

1. Adenylate Kinase (ADK1), EC 2.7.4.3
   AMP + ATP <-> 2 ADP  (cytosol)
   Genes: 1069628.3.228_17.peg

2. adenylate kinase (Inorganic triphosphate) (ADK2), EC 2.7.4.3
   AMP + triphosphate(5-) <-> ADP + Diphosphate  (cytosol)
   Genes: CN82_RS04365

3. Adentylate Kinase (GTP) (ADK3), EC 2.7.4.10, 2.7.4.4
   AMP + GTP <-> ADP + GDP  (cytosol)
   Genes: 1069628.3.228_17.peg

4. Adenylate Cyclase (ADNCYC), EC 4.6.1.1
   ATP -> 3,5-cyclic AMP(1-) + Diphosphate  (cytosol)
   Genes: CN82_RS08250 or CN82_RS08250

5. ADPribose Diphosphatase (ADPRDP), EC 3.6.1.13
   ADPribose + H2O -> AMP + 2 H+ + alpha-D-Ribose 5-phosphate  (cytosol)
   Genes: CN82_RS07720

6. 3, 5-Bisphosphate Nucleotidase (BPNT), EC 3.1.3.7, 3.1.3.97
   H2O + adenosine 3,5-bismonophosphate(4-) -> AMP + phosphate  (cytosol)

7. ATPcytidine 5-Phosphotransferase (CYTDK1), EC 2.7.1.213, 2.7.1.48
   ATP + Cytidine -> ADP + CMP + H+  (cytosol)
   Genes: CN82_RS08675

8. cytidine kinase (GTP) (CYTDK2), EC 2.7.1.213, 2.7.1.48
   Cytidine + GTP -> CMP + GDP + H+  (cytosol)
   Genes: CN82_RS08675

9. Cytidylate Kinase (CMP) (CYTK1), EC 2.7.4.14, 2.7.4.25
   ATP + CMP <-> ADP + CDP  (cytosol)
   Genes: CN82_RS10275

10. adenylate kinase (CTP) (ADK5)
   AMP + CTP <-> ADP + CDP  (cytosol)
   Genes: 1069628.3.228_17.peg

11. Nucleoside-Diphosphate Kinase (ATP:CDP) (NDPK3), EC 2.7.4.6
   ATP + CDP <-> ADP + CTP  (cytosol)
   Genes: CN82_RS12095

12. ribonucleoside-triphosphate reductase (CTP) (RNTR3), EC 1.17.4.2
   CTP + Reduced thioredoxin -> dCTP + H2O + Oxidized thioredoxin  (cytosol)
   Genes: CN82_RS04230

13. adenylate kinase (dCTP) (ADK8)
   AMP + dCTP <-> ADP + dCDP  (cytosol)
   Genes: 1069628.3.228_17.peg

14. Cytidylate Kinase (dCMP) (CYTK2), EC 2.7.4.13, 2.7.4.14, 2.7.4.25
   ATP + dCMP <-> ADP + dCDP  (cytosol)
   Genes: CN82_RS10275

15. Nucleoside-Diphosphate Kinase (ATP:dCDP) (NDPK7), EC 2.7.4.6
   ATP + dCDP <-> ADP + dCTP  (cytosol)
   Genes: CN82_RS12095

16. Ribonucleoside-Diphosphate Reductase (CDP) (RNDR3), EC 1.17.4.1
   CDP + Reduced thioredoxin -> dCDP + H2O + Oxidized thioredoxin  (cytosol)
   Genes: CN82_RS04030 and CN82_RS08560 and CN82_RS08555

17. Deoxyguanylate Kinase (dGMP:ATP) (DGK1), EC 2.7.4.12, 2.7.4.13, 2.7.4.8
   ATP + dGMP <-> ADP + dGDP  (cytosol)
   Genes: CN82_RS10920

18. adenylate kinase (dGTP) (ADK9)
   AMP + dGTP <-> ADP + dGDP  (cytosol)
   Genes: 1069628.3.228_17.peg

19. Nucleoside-Diphosphate Kinase (ATP:dGDP) (NDPK5), EC 2.7.4.6
   ATP + dGDP <-> ADP + dGTP  (cytosol)
   Genes: CN82_RS12095

20. Deoxyuridine Kinase (ATP:Deoxyuridine) (DURIK1), EC 2.7.1.145, 2.7.1.21
   ATP + Deoxyuridine -> ADP + dUMP + H+  (cytosol)
   Genes: CN82_RS07915

21. Thymidylate Synthase (TMDS), EC 2.1.1.45
   dUMP + 5,10-Methylenetetrahydrofolate -> 7,8-Dihydrofolate + dTMP  (cytosol)
   Genes: 1069628.3.651_20.peg

22. DTMP Kinase (DTMPK), EC 2.7.4.12, 2.7.4.13, 2.7.4.9
   ATP + dTMP -> ADP + dTDP  (cytosol)
   Genes: CN82_RS07470

23. adenylate kinase (dTTP) (ADK10)
   AMP + dTTP <-> ADP + dTDP  (cytosol)
   Genes: 1069628.3.228_17.peg

24. Nucleoside-Diphosphate Kinase (ATP:dTDP) (NDPK4), EC 2.7.4.6
   ATP + dTDP <-> ADP + dTTP  (cytosol)
   Genes: CN82_RS12095

25. Deoxyuridine Phosphorylase (DURIPP), EC 2.4.2.1, 2.4.2.2, 2.4.2.3, 2.4.2.4
   Deoxyuridine + phosphate <-> 2-Deoxy-D-ribose 1-phosphate + uracil  (cytosol)
   Genes: (CN82_RS06975 or CN82_RS06955) or CN82_RS07005

26. Nucleoside-Diphosphate Kinase (ATP:GDP) (NDPK1), EC 2.7.4.6
   ATP + GDP <-> ADP + GTP  (cytosol)
   Genes: CN82_RS12095

27. Nucleoside-Diphosphate Kinase (ATP:UDP) (NDPK2), EC 2.7.4.6
   ATP + UDP <-> ADP + UTP  (cytosol)
   Genes: 1069628.3.1861_16.peg

28. CTP Synthase (NH3) (CTPS1), EC 6.3.4.2
   ATP + Ammonium + UTP -> ADP + CTP + 2 H+ + phosphate  (cytosol)
   Genes: CN82_RS05515

29. UTPcytidine 5-phosphotransferase (CYTDK4), EC 2.7.1.48
   Cytidine + UTP -> CMP + H+ + UDP  (cytosol)
   Genes: CN82_RS08675

30. ribonucleoside-triphosphate reductase (UTP) (RNTR4), EC 1.17.4.2
   Reduced thioredoxin + UTP -> dUTP + H2O + Oxidized thioredoxin  (cytosol)
   Genes: CN82_RS04230

31. adenylate kinase (dUTP) (ADK11)
   AMP + dUTP <-> ADP + dUDP  (cytosol)
   Genes: 1069628.3.228_17.peg

32. Nucleoside-Diphosphate Kinase (ATP:dUDP) (NDPK6), EC 2.7.4.6
   ATP + dUDP <-> ADP + dUTP  (cytosol)
   Genes: CN82_RS12095

33. Uridine triphosphate:AMP phosphotransferase (UTPATPT), EC 2.7.4.10
   AMP + UTP <-> ADP + UDP  (cytosol)
   Genes: 1069628.3.228_17.peg

34. Purine-Nucleoside Phosphorylase (Adenosine) (PUNP1), EC 2.4.2.1
   Adenosine + phosphate <-> Adenine + alpha-D-Ribose 1-phosphate  (cytosol)
   Genes: CN82_RS06955 or CN82_RS06975

35. Purine-Nucleoside Phosphorylase (Xanthosine) (PUNP7), EC 2.4.2.-, 2.4.2.1
   phosphate + xanthosine <-> alpha-D-Ribose 1-phosphate + Xanthine  (cytosol)
   Genes: CN82_RS06955 or CN82_RS06975

36. Ribonucleoside-Diphosphate Reductase (ADP) (RNDR1), EC 1.17.4.1
   ADP + Reduced thioredoxin -> dADP + H2O + Oxidized thioredoxin  (cytosol)
   Genes: CN82_RS04030 and CN82_RS08555 and CN82_RS08560

37. adenylate kinase (dATP) (ADK7)
   AMP + dATP <-> ADP + dADP  (cytosol)
   Genes: 1069628.3.228_17.peg

38. guanylate kinase (GMPdATP) (GK2), EC 2.7.4.8
   dATP + GMP <-> dADP + GDP  (cytosol)
   Genes: CN82_RS10920

39. Nucleoside-Diphosphate Kinase (ATP:dADP) (NDPK8), EC 2.7.4.6
   ATP + dADP <-> ADP + dATP  (cytosol)
   Genes: CN82_RS12095

40. ATP:AMP Phosphotransferase Ec:2.7.4.11 (r0345)
   ATP + dAMP(2-) <-> ADP + dADP  (cytosol)
   Genes: CN82_RS04365

41. Ribonucleoside-Diphosphate Reductase (GDP) (RNDR2), EC 1.17.4.1
   GDP + Reduced thioredoxin -> dGDP + H2O + Oxidized thioredoxin  (cytosol)
   Genes: CN82_RS04030 and CN82_RS08555 and CN82_RS08560

42. Ribonucleoside-Diphosphate Reductase (UDP) (RNDR4), EC 1.17.4.1
   Reduced thioredoxin + UDP -> dUDP + H2O + Oxidized thioredoxin  (cytosol)
   Genes: CN82_RS04030 and CN82_RS08560 and CN82_RS08555

43. ribonucleoside-triphosphate reductase (ATP) (RNTR1), EC 1.17.4.2
   ATP + Reduced thioredoxin -> dATP + H2O + Oxidized thioredoxin  (cytosol)
   Genes: CN82_RS04230

44. ribonucleoside-triphosphate reductase (GTP) (RNTR2), EC 1.17.4.2
   GTP + Reduced thioredoxin -> dGTP + H2O + Oxidized thioredoxin  (cytosol)
   Genes: CN82_RS04230

45. Thymidine Kinase (ATP:Thymidine) (TMDK1), EC 2.7.1.145, 2.7.1.21
   ATP + Thymidine -> ADP + dTMP + H+  (cytosol)
   Genes: CN82_RS07915

46. UMP Kinase (UMPK), EC 2.7.4.14, 2.7.4.22, 2.7.4.4
   ATP + UMP <-> ADP + UDP  (cytosol)

47. Adenylosuccinate Synthase (ADSS), EC 6.3.4.4
   L-aspartate + GTP + IMP -> N6-(1,2-Dicarboxyethyl)-AMP + GDP + 2 H+ + phosphate  (cytosol)
   Genes: 1069628.3.5.peg

48. ITPcytidine 5-phosphotransferase (CYTDK3), EC 2.7.4.14
   Cytidine + ITP(3-) -> CMP + H+ + IDP(3-)  (cytosol)
   Genes: CN82_RS10275

49. Nucleoside-Diphosphate Kinase (ATP:IDP) (NDPK9), EC 2.7.4.6
   ATP + IDP(3-) <-> ADP + ITP(3-)  (cytosol)
   Genes: CN82_RS12095

50. Guanylate Kinase (GMP:ATP) (GK1), EC 2.7.4.8
   ATP + GMP <-> ADP + GDP  (cytosol)
   Genes: CN82_RS10920

51. GMP Reductase (GMPR), EC 1.7.1.7
   GMP + 2 H+ + NADPH -> IMP + NADP+ + Ammonium  (cytosol)
   Genes: 1069628.3.1183.peg

52. IMP Dehydrogenase (IMPD), EC 1.1.1.205
   H2O + IMP + NAD+ -> H+ + NADH + Xanthosine 5-phosphate  (cytosol)
   Genes: 1069628.3.1333_19.peg

53. GMP Synthase (GMPS2), EC 6.3.5.2
   ATP + L-glutamine + H2O + Xanthosine 5-phosphate -> AMP + L-glutamate + GMP + 2 H+ + Diphosphate  (cytosol)
   Genes: 1069628.3.2136_17.peg